TCA cycle periphery in Homo sapiens
Subsystem of S1SBMLmodel (stellaprins/Human1_RPE-PR), a genome-scale metabolic model of Homo sapiens. It holds 9 reactions and 10 genes.

- NADP + (S)-Malate => NADPH + Pyruvate + CO2 in the mitochondrion. ME2m (S)-Malate + NADP+ --> Pyruvate + CO2 + NADPH + H+ (EC 1.1.1.40), encoded by ME3.
- ATP + Pyruvate + HCO3- => H + ADP + Orthophosphate + Oxaloacetate in the mitochondrion. PCm ATP + Pyruvate + HCO3- --> ADP + Orthophosphate + Oxaloacetate (EC 6.4.1.1), encoded by PC.
- Oxaloacetate + GTP => CO2 + Phosphoenolpyruvate + GDP in the mitochondrion. PEPCKm GTP + Oxaloacetate --> GDP + Phosphoenolpyruvate + CO2 (EC 4.1.1.32), encoded by PCK2.
- 2-Oxoglutarate + L-Alanine <=> Pyruvate + L-Glutamate in the mitochondrion. r0081 L-Alanine + 2-Oxoglutarate --> Pyruvate + L-Glutamate (EC 2.6.1.2), encoded by GPT2.
- NAD + (S)-Malate => NADH + Pyruvate + CO2 in the mitochondrion. ME1m (S)-malate + NAD+ = pyruvate + CO(2) + NADH. (EC 1.1.1.38), encoded by ME2.
- ATP + CoA + Citrate => ADP + Orthophosphate + Acetyl-CoA + Oxaloacetate in the mitochondrion. ACITLm MitoCore ATP + Citrate + CoA --> ADP + Orthophosphate + Acetyl-CoA + Oxaloacetate (EC 2.3.3.8), encoded by ACLY.
- ATP + GDP <=> ADP + GTP in the mitochondrion. NDPK1m ATP + GDP --> ADP + GTP (EC 2.7.4.6), encoded by NME4.
- NADP [mitochondrion] + NADH [mitochondrion] + H [cytosol] + Proton Motive Force [cytosol] => NADPH [mitochondrion] + NAD [mitochondrion] + H [mitochondrion] + Proton Motive Force [mitochondrion]. NNT MitoCore NADP+ + NADH --> NADPH + NAD+ (EC 1.6.1.2), encoded by NNT.
- ATP + AMP <=> 2 ADP in the mitochondrion. ADK1m ATP + AMP --> 2 ADP (EC 2.7.4.3), encoded by AK2 or AK3.